glucosinolate biosynthesis from tetrahomomethionine in Diaphorobacter nitroreducens
Subsystem of Diaphorobacter-nitroreducens (paromita98/RECONSTRUCTION-OF-GENOME-SCALE-METABOLIC-MODEL), a genome-scale metabolic model of Diaphorobacter nitroreducens. It holds 7 reactions and 5 genes.

1. L-Cysteine hydrogen-sulfide-lyase (deaminating; pyruvate-forming) (rxn00566_c0), EC 4.4.1.1, 4.2.1.15
   H2O + L-Cysteine → H+ + Pyruvate + NH3 + H2S  (cytosol)
   Genes: NZ_CP016278_1_1361493_1362770 or NZ_CP016278_1_3646229_3644937 or NZ_CP016278_1_561856_563037 or NZ_CP016278_1_653924_652644
   KEGG R00782; MetaNetX MNXR96994

2. L-Cystine L-Cysteine-lyase (deaminating) (rxn01735_c0), EC 4.4.1.1, 4.2.1.15
   H2O + L-Cystine ⇌ Pyruvate + NH3 + Thiocysteine  (cytosol)
   Genes: NZ_CP016278_1_1361493_1362770 or NZ_CP016278_1_3646229_3644937 or NZ_CP016278_1_561856_563037 or NZ_CP016278_1_653924_652644
   KEGG R02408; MetaNetX MNXR96943

3. Cystathionine L-homocysteine-lyase (deaminating) (rxn00950_c0), EC 4.4.1.13, 4.4.1.6, 4.4.1.8
   H2O + Cystathionine → Pyruvate + NH3 + Homocysteine  (cytosol)
   Genes: NZ_CP016278_1_1346368_1345160

4. Selenocystathionine L-homocysteine-lyase (deaminating) (rxn03379_c0), EC 4.4.1.13, 4.4.1.6, 4.4.1.8
   H2O + Selenocystathionine → Pyruvate + NH3 + Selenohomocysteine  (cytosol)
   Genes: NZ_CP016278_1_1346368_1345160
   KEGG R04941; MetaNetX MNXR104316

5. S-Alkyl-L-cysteine alkylthiol-lyase (deaminating) (rxn06282_c0), EC 4.4.1.13, 4.4.1.6, 4.4.1.8
   H2O + H+ + S-Alkyl-L-cysteine → Pyruvate + NH3 + Alkyl thiol  (cytosol)
   Genes: NZ_CP016278_1_1346368_1345160
   KEGG R02953; MetaNetX MNXR107849

6. RS-CH2-CH(NH3+)COO- thiol-lyase (deaminating) (rxn06404_c0), EC 4.4.1.13, 4.4.1.6, 4.4.1.8
   H2O + H+ + S-Aryl-L-cysteine → Pyruvate + NH3 + RSH  (cytosol)
   Genes: NZ_CP016278_1_1346368_1345160
   KEGG R03528; MetaNetX MNXR108231

7. L-cystathionine L-homocysteine-lyase (deaminating; pyruvate-forming) (rxn15166_c0), EC 4.4.1.13, 4.4.1.6, 4.4.1.8
   H2O + (2R)-2-azaniumyl-4-{[(2R)-2-azaniumyl-2-carboxylatoethyl]sulfanyl}butanoate → Pyruvate + NH3 + Homocysteine  (cytosol)
   Genes: NZ_CP016278_1_1346368_1345160